Organism: Saccharomyces cerevisiae S288C
Source: YMDB

Reactions of these enzymes among the pathway's metabolites
1. PA(10:0/18:0) + Hydrogen Ion + Cytidine triphosphate => Pyrophosphate + CDP-DG(10:0/18:0); enzyme: Phosphatidate cytidylyltransferase (CDS1), Phosphatidate cytidylyltransferase, mitochondrial (TAM41)
2. CDP-DG(10:0/18:0) + Glycerol 3-phosphate => PGP(16:0/16:0) + Hydrogen Ion + Cytidine monophosphate; enzyme: CDP-diacylglycerol--glycerol-3-phosphate 3-phosphatidyltransferase (PGS1)
3. PGP(16:0/16:0) + water => phosphate + PG(16:0/16:0); enzyme: Phosphatidylglycerophosphatase GEP4, mitochondrial (GEP4)
4. PG(16:0/16:0) + CDP-DG(18:1(9Z)/20:1(11Z)) => Cytidine monophosphate + Hydrogen Ion + CL(10:0/18:0/18:1(9Z)/20:1(11Z)); enzyme: Cardiolipin synthase (CRD1)
5. CL(10:0/18:0/18:1(9Z)/20:1(11Z)) => 1-MLCL(0:0/10:0/18:0/18:1(9Z)); enzyme: Cld1p (N1P9W4)
6. 2-MLCL(10:0/18:0/18:1(9Z)/0:0) => CL(10:0/18:0/18:1(9Z)/20:1(11Z)); enzyme: Taz1p (N1NWI7)

Proteins
Probable 1-acyl-sn-glycerol-3-phosphate acyltransferase (SLC1, YDL052C, P33333); Glycerol-3-phosphate O-acyltransferase 1 (GPT1, YBL011W, P32784); Glycerol-3-phosphate O-acyltransferase 2 (GPT2, YKR067W, P36148); Lysophospholipid acyltransferase (ALE1, YOR175C, Q08548); CDP-diacylglycerol--glycerol-3-phosphate 3-phosphatidyltransferase (PGS1, YCL004W, P25578); Phosphatidate cytidylyltransferase (CDS1, YBR029C, P38221); Cardiolipin synthase (CRD1, YDL142C, Q07560); Lipase 5 (TGL5, YOR081C, Q12043); Lipase 4 (TGL4, YKR089C, P36165); Phosphatidylglycerophosphatase GEP4, mitochondrial (GEP4, YHR100C, P38812); Taz1p (N1NWI7); Cld1p (N1P9W4); Mitochondrial distribution and morphology protein 35 (MDM35, YKL053C-A, O60200); Mitochondrial distribution and morphology protein 10 (MDM10, YAL010C, P18409); Maintenance of mitochondrial morphology protein 1 (MMM1, YLL006W, P41800); Mitochondrial distribution and morphology protein 34 (MDM34, YGL219C, P53083); Phosphatidate cytidylyltransferase, mitochondrial (TAM41, YGR046W, P53230); Protein UPS1, mitochondrial (UPS1, YLR193C, Q05776); Lysophosphatidic acid:oleoyl-CoA acyltransferase 1 (LOA1, YPR139C, Q06508); Mitochondrial distribution and morphology protein 12 (MDM12, YOL009C, Q92328)

Metabolites
Coenzyme A; Glycerol 3-phosphate; Pyrophosphate; LPA(16:0/0:0); Cytidine triphosphate; Palmityl-CoA; Dihydroxyacetone phosphate; Cytidine monophosphate; NADPH; NADP; hexadec-2-enoyl-CoA; palmitoyl-CoA; hydron; water; phosphate; PA(16:0/16:1(9Z)); CL(10:0/18:0/18:1(9Z)/20:1(11Z)); 1-MLCL(0:0/10:0/18:0/18:1(9Z)); 2-MLCL(10:0/18:0/18:1(9Z)/0:0); CDP-DG(10:0/18:0); CDP-DG(18:1(9Z)/20:1(11Z)); PA(10:0/18:0); PGP(16:0/16:0); PG(16:0/16:0); Glycerone phosphate

Pathway: Cardiolipin Biosynthesis CL(10:0/18:0/18:1(9Z)/20:1(11Z)) (PW005647)